Chloroalkane and chloroalkene degradation - Sphingomonas sp. So64.6b
KEGG pathway spso00625
Organism: Sphingomonas sp. So64.6b (Prokaryotes > Bacteria > Alphaproteobacteria > Sphingomonas)
Projected from a reference pathway through KEGG orthologs, so not all of it need apply to this organism.
Only part of this genome's gene assignments is listed here.
Class: Metabolism > Xenobiotics biodegradation and metabolism

[Reactions]
- Chloroacetic acid => Glycolate. Chloroacetic acid + H2O <=> Glycolate + Hydrochloric acid (R05287, EC 3.8.1.2). Catalysed by 2-haloacid dehalogenase: G4G27_13305.
